glycerol degradation I in an organism or community that the file does not name
Subsystem of bin_027 (David-Lee86/min-com-choc), a genome-scale metabolic model of an organism or community that the file does not name. It holds 3 reactions and 1 gene.

1. glycerol transport in/out via diffusion reversible
   glycerol [extracellular] -> glycerol [cytosol]

2. ATP:glycerol 3-phosphotransferase
   glycerol + ATP -> H+ + sn-glycerol 3-phosphate + ADP  (cytosol)
   Genes: bin_027_contig7_58522_60084_-

3. DL-glycerol 3-phosphate oxidase (misleading)
   an electron-transfer quinone + sn-glycerol 3-phosphate -> an electron-transfer quinol + glycerone phosphate  (cytosol)